# 2-Oxocarboxylic acid metabolism - Erythrobacter sp. BLCC-B19
KEGG pathway erq01210
Organism: Erythrobacter sp. BLCC-B19 (Prokaryotes > Bacteria > Alphaproteobacteria > Erythrobacter)
Genes are placed on KEGG's reference pathway by orthology. The organism may not use every step.
Only part of this genome's gene assignments is listed here.
Class: Pathway map

2-Oxocarboxylic acids, also called 2-oxo acids and alpha-keto acids, are the most elementary set of metabolites that includes pyruvate (2-oxopropanoate), 2-oxobutanoate, oxaloacetate (2-oxosuccinate) and 2-oxoglutarate. This diagram illustrates the architecture of chain extension and modification reaction modules for 2-oxocarboxylic acids. The chain extension module RM001 is a tricarboxylic pathway where acetyl-CoA derived carbon is used to extend the chain length by one. The chain modification modules RM002 (including RM032) and RM033, together with a reductive amination step (RC00006 or RC00036), generate basic and branched-chain amino acids, respectively. The modification module RM030 is used in the biosynthesis of glucosinolates, a class of plant secondary metabolites, for conversion to oxime followed by addition of thio-glucose moiety. Furthermore, the chain extension from 2-oxoadipate to 2-oxosuberate is followed by coenzyme B biosynthesis in methonogenic archaea.

Valine/isoleucine biosynthesis, pyruvate => valine / 2-oxobutanoate => isoleucine (module M00019, complete in this genome):
Step 1: Pyruvate => (S)-2-Acetolactate. (S)-2-Acetolactate + CO2 <=> 2 Pyruvate (R00226, EC 2.2.1.6). Catalysed by acetolactate synthase I/II/III large subunit: ilvB (PS060_13400), PS060_15945, PS060_16525; acetolactate synthase I/III small subunit: ilvN (PS060_13395).
Step 2: (S)-2-Acetolactate <=> 3-Hydroxy-3-methyl-2-oxobutanoic acid (R05071, EC 1.1.1.86). Catalysed by ketol-acid reductoisomerase: ilvC (PS060_13390).
Step 3: 3-Hydroxy-3-methyl-2-oxobutanoic acid => (R)-2,3-Dihydroxy-3-methylbutanoate. (R)-2,3-Dihydroxy-3-methylbutanoate + NADP+ <=> 3-Hydroxy-3-methyl-2-oxobutanoic acid + NADPH + H+ (R04440, EC 1.1.1.86). Catalysed by ketol-acid reductoisomerase: ilvC.
  Alternative to steps 2-3: (S)-2-Acetolactate => (R)-2,3-Dihydroxy-3-methylbutanoate. (R)-2,3-Dihydroxy-3-methylbutanoate + NADP+ <=> (S)-2-Acetolactate + NADPH + H+ (R04439, EC 1.1.1.86). Catalysed by ketol-acid reductoisomerase: ilvC.
Step 4: (R)-2,3-Dihydroxy-3-methylbutanoate => 3-Methyl-2-oxobutanoic acid. (R)-2,3-Dihydroxy-3-methylbutanoate <=> 3-Methyl-2-oxobutanoic acid + H2O (R04441, EC 4.2.1.9). Catalysed by dihydroxy-acid dehydratase: ilvD (PS060_13235).
Step 5: 3-Methyl-2-oxobutanoic acid <=> L-Valine. Reaction R01214.
Step 6: New starting compound: 2-Oxobutanoate => (S)-2-Aceto-2-hydroxybutanoate. Pyruvate + 2-Oxobutanoate <=> (S)-2-Aceto-2-hydroxybutanoate + CO2 (R08648, EC 2.2.1.6). Catalysed by acetolactate synthase I/II/III large subunit: ilvB, PS060_15945, PS060_16525; acetolactate synthase I/III small subunit: ilvN.
Step 7: (S)-2-Aceto-2-hydroxybutanoate <=> (R)-3-Hydroxy-3-methyl-2-oxopentanoate (R05069, EC 1.1.1.86). Catalysed by ketol-acid reductoisomerase: ilvC.
Step 8: (R)-3-Hydroxy-3-methyl-2-oxopentanoate => (R)-2,3-Dihydroxy-3-methylpentanoate. (R)-2,3-Dihydroxy-3-methylpentanoate + NADP+ <=> (R)-3-Hydroxy-3-methyl-2-oxopentanoate + NADPH + H+ (R05068, EC 1.1.1.86). Catalysed by ketol-acid reductoisomerase: ilvC.
Step 9: (R)-2,3-Dihydroxy-3-methylpentanoate => (S)-3-Methyl-2-oxopentanoic acid. (R)-2,3-Dihydroxy-3-methylpentanoate <=> (S)-3-Methyl-2-oxopentanoic acid + H2O (R05070, EC 4.2.1.9). Catalysed by dihydroxy-acid dehydratase: ilvD.
Step 10: (S)-3-Methyl-2-oxopentanoic acid <=> L-Isoleucine. Reaction R02199.

Citrate cycle, first carbon oxidation, oxaloacetate => 2-oxoglutarate (module M00010, complete in this genome):
Step 1: Oxaloacetate + Acetyl-CoA => Citrate. Citrate + CoA <=> Acetyl-CoA + H2O + Oxaloacetate (R00351, EC 2.3.3.1). Catalysed by citrate synthase: PS060_03835, PS060_14360.
Step 2: Citrate => Isocitrate. Citrate <=> cis-Aconitate + H2O (R01325, EC 4.2.1.3). Catalysed by aconitate hydratase A / 2-methylisocitrate dehydratase: acnA (PS060_07950). Then: Isocitrate <=> cis-Aconitate + H2O (R01900, EC 4.2.1.3). Catalysed by aconitate hydratase A / 2-methylisocitrate dehydratase: acnA. Alternatively: Citrate <=> Isocitrate (R01324, EC 4.2.1.3). Catalysed by aconitate hydratase A / 2-methylisocitrate dehydratase: acnA.
Step 3: Isocitrate => 2-Oxoglutarate. Isocitrate + NADP+ <=> Oxalosuccinate + NADPH + H+ (R01899, EC 1.1.1.42). Catalysed by isocitrate dehydrogenase: PS060_12455. Then: Oxalosuccinate <=> 2-Oxoglutarate + CO2 (R00268, EC 1.1.1.42). Catalysed by isocitrate dehydrogenase: PS060_12455. Alternatively: Isocitrate + NADP+ <=> 2-Oxoglutarate + CO2 + NADPH + H+ (R00267, EC 1.1.1.42). Catalysed by isocitrate dehydrogenase: PS060_12455.

Leucine biosynthesis, 2-oxoisovalerate => 2-oxoisocaproate (module M00432, complete in this genome):
Step 1: 3-Methyl-2-oxobutanoic acid + Acetyl-CoA => alpha-Isopropylmalate. alpha-Isopropylmalate + CoA <=> Acetyl-CoA + 3-Methyl-2-oxobutanoic acid + H2O (R01213, EC 2.3.3.13). Catalysed by 2-isopropylmalate synthase: leuA (PS060_13365).
Step 2: alpha-Isopropylmalate => (2R,3S)-3-Isopropylmalate. alpha-Isopropylmalate <=> 2-Isopropylmaleate + H2O (R03968, EC 4.2.1.33). Catalysed by 3-isopropylmalate/(R)-2-methylmalate dehydratase large subunit: PS060_00755, leuC (PS060_01345); 3-isopropylmalate/(R)-2-methylmalate dehydratase small subunit: leuD (PS060_00760), leuD (PS060_01360). Then: (2R,3S)-3-Isopropylmalate <=> 2-Isopropylmaleate + H2O (R04001, EC 4.2.1.33). Catalysed by 3-isopropylmalate/(R)-2-methylmalate dehydratase large subunit: PS060_00755, leuC; 3-isopropylmalate/(R)-2-methylmalate dehydratase small subunit: leuD.
Step 3: (2R,3S)-3-Isopropylmalate => 4-Methyl-2-oxopentanoate. (2R,3S)-3-Isopropylmalate + NAD+ <=> (2S)-2-Isopropyl-3-oxosuccinate + NADH + H+ (R04426, EC 1.1.1.85). Catalysed by 3-isopropylmalate dehydrogenase: leuB (PS060_11940). Then: 4-Methyl-2-oxopentanoate + CO2 <=> (2S)-2-Isopropyl-3-oxosuccinate (R01652). Non-enzymatic.

Isoleucine biosynthesis, pyruvate => 2-oxobutanoate (module M00535, partly present):
Step 1: Pyruvate => (R)-2-Methylmalate. Reaction R07399.
Step 2: (R)-2-Methylmalate => 2-Methylmaleate. (R)-2-Methylmalate <=> 2-Methylmaleate + H2O (R03896, EC 4.2.1.35). Catalysed by 3-isopropylmalate/(R)-2-methylmalate dehydratase large subunit: PS060_00755, leuC; 3-isopropylmalate/(R)-2-methylmalate dehydratase small subunit: leuD.
Step 3: 2-Methylmaleate => D-erythro-3-Methylmalate. 2-Methylmaleate + H2O <=> D-erythro-3-Methylmalate (R03898, EC 4.2.1.35). Catalysed by 3-isopropylmalate/(R)-2-methylmalate dehydratase large subunit: PS060_00755, leuC; 3-isopropylmalate/(R)-2-methylmalate dehydratase small subunit: leuD.
Step 4: D-erythro-3-Methylmalate => 2-Oxobutanoate. 2-Oxobutanoate + CO2 + NADH + H+ <=> D-erythro-3-Methylmalate + NAD+ (R00994, EC 1.1.1.85). Catalysed by 3-isopropylmalate dehydrogenase: leuB.

Further reactions:
  N-Acetyl-L-glutamate => N-Acetyl-L-glutamate 5-phosphate. ATP + N-Acetyl-L-glutamate <=> ADP + N-Acetyl-L-glutamate 5-phosphate (R02649, EC 2.7.2.8). Catalysed by acetylglutamate kinase: argB (PS060_07165).
  N-Acetyl-L-glutamate 5-phosphate => N-Acetyl-L-glutamate 5-semialdehyde. N-Acetyl-L-glutamate 5-semialdehyde + Orthophosphate + NADP+ <=> N-Acetyl-L-glutamate 5-phosphate + NADPH + H+ (R03443, EC 1.2.1.38). Catalysed by N-acetyl-gamma-glutamyl-phosphate reductase: argC (PS060_10145).
  4-Phospho-L-aspartate => L-Aspartate 4-semialdehyde. L-Aspartate 4-semialdehyde + Orthophosphate + NADP+ <=> 4-Phospho-L-aspartate + NADPH + H+ (R02291, EC 1.2.1.11). Catalysed by aspartate-semialdehyde dehydrogenase: PS060_12740.
  2-Oxoglutarate => Succinyl-CoA. 2-Oxoglutarate + CoA + NAD+ <=> Succinyl-CoA + CO2 + NADH + H+ (R08549, EC 1.2.1.105). Catalysed by dihydrolipoyl dehydrogenase: lpdA (PS060_12225), lpdA (PS060_14060), PS060_15870; 2-oxoglutarate dehydrogenase E2 component (dihydrolipoamide succinyltransferase): odhB (PS060_12230).
  2-Oxoadipate => Glutaryl-CoA. 2-Oxoadipate + CoA + NAD+ <=> Glutaryl-CoA + CO2 + NADH + H+ (R01933, EC 1.2.1.-). Catalysed by dihydrolipoyl dehydrogenase: lpdA, PS060_15870; 2-oxoglutarate dehydrogenase E2 component (dihydrolipoamide succinyltransferase): odhB.
  Pyruvate => Acetyl-CoA. Pyruvate + CoA + NAD+ <=> Acetyl-CoA + CO2 + NADH + H+ (R00209, EC 1.2.1.104). Catalysed by pyruvate dehydrogenase E1 component subunit alpha: pdhA (PS060_14245); pyruvate dehydrogenase E1 component subunit beta: PS060_14240; pyruvate dehydrogenase E1 component: PS060_00510; dihydrolipoyl dehydrogenase: lpdA, PS060_15870.
  3-Methyl-2-oxobutanoic acid => 2-Methylpropanoyl-CoA. 3-Methyl-2-oxobutanoic acid + CoA + NAD+ <=> 2-Methylpropanoyl-CoA + CO2 + NADH + H+ (R01210, EC 1.2.1.25). Catalysed by 2-oxoisovalerate dehydrogenase E1 component subunit alpha: PS060_14865; 2-oxoisovalerate dehydrogenase E1 component subunit beta: PS060_14860; dihydrolipoyl dehydrogenase: lpdA, PS060_15870; 2-oxoisovalerate dehydrogenase E2 component (dihydrolipoyl transacylase): PS060_14855.
  (S)-3-Methyl-2-oxopentanoic acid => (S)-2-Methylbutanoyl-CoA. (S)-3-Methyl-2-oxopentanoic acid + CoA + NAD+ <=> (S)-2-Methylbutanoyl-CoA + CO2 + NADH + H+ (R03171, EC 1.2.1.25). Catalysed by 2-oxoisovalerate dehydrogenase E1 component subunit alpha: PS060_14865; 2-oxoisovalerate dehydrogenase E1 component subunit beta: PS060_14860; dihydrolipoyl dehydrogenase: lpdA, PS060_15870; 2-oxoisovalerate dehydrogenase E2 component (dihydrolipoyl transacylase): PS060_14855.
  alpha-Isopropylmalate => (2R,3S)-3-Isopropylmalate. (2R,3S)-3-Isopropylmalate <=> alpha-Isopropylmalate (R10170, EC 4.2.1.33). Catalysed by 3-isopropylmalate/(R)-2-methylmalate dehydratase large subunit: PS060_00755, leuC; 3-isopropylmalate/(R)-2-methylmalate dehydratase small subunit: leuD.
  (2R,3S)-3-Isopropylmalate => 4-Methyl-2-oxopentanoate. (2R,3S)-3-Isopropylmalate + NAD+ <=> 4-Methyl-2-oxopentanoate + CO2 + NADH + H+ (R10052, EC 1.1.1.85). Catalysed by 3-isopropylmalate dehydrogenase: leuB.
  4-Methyl-2-oxopentanoate => 3-Methylbutanoyl-CoA. 4-Methyl-2-oxopentanoate + CoA + NAD+ <=> 3-Methylbutanoyl-CoA + CO2 + NADH + H+ (R01651, EC 1.2.1.25). Catalysed by 2-oxoisovalerate dehydrogenase E1 component subunit alpha: PS060_14865; 2-oxoisovalerate dehydrogenase E1 component subunit beta: PS060_14860; dihydrolipoyl dehydrogenase: lpdA, PS060_15870; 2-oxoisovalerate dehydrogenase E2 component (dihydrolipoyl transacylase): PS060_14855.
  2-(2'-Methylthio)ethylmalic acid <=> 3-(2'-Methylthio)ethylmalic acid (R08620, EC 4.2.1.170). Catalysed by 3-isopropylmalate/(R)-2-methylmalate dehydratase large subunit: PS060_00755, leuC.
  2-(3'-Methylthio)propylmalic acid <=> 3-(3'-Methylthio)propylmalic acid (R08624, EC 4.2.1.170). Catalysed by 3-isopropylmalate/(R)-2-methylmalate dehydratase large subunit: PS060_00755, leuC.
  2-(4'-Methylthio)butylmalic acid <=> 3-(4'-Methylthio)butylmalic acid (R08628, EC 4.2.1.170). Catalysed by 3-isopropylmalate/(R)-2-methylmalate dehydratase large subunit: PS060_00755, leuC.
  2-(5'-Methylthio)pentylmalic acid <=> 3-(5'-Methylthio)pentylmalic acid (R08634, EC 4.2.1.170). Catalysed by 3-isopropylmalate/(R)-2-methylmalate dehydratase large subunit: PS060_00755, leuC.
  2-(6'-Methylthio)hexylmalic acid <=> 3-(6'-Methylthio)hexylmalic acid (R08641, EC 4.2.1.170). Catalysed by 3-isopropylmalate/(R)-2-methylmalate dehydratase large subunit: PS060_00755, leuC.
  2-(7'-Methylthio)heptylmalic acid <=> 3-(7'-Methylthio)heptylmalic acid (R08645, EC 4.2.1.170). Catalysed by 3-isopropylmalate/(R)-2-methylmalate dehydratase large subunit: PS060_00755, leuC.

Modules complete in this genome:
  Valine/isoleucine biosynthesis, pyruvate => valine / 2-oxobutanoate => isoleucine (M00019)
  Ornithine biosynthesis, glutamate => ornithine (M00028)
  Citrate cycle, first carbon oxidation, oxaloacetate => 2-oxoglutarate (M00010)
  Citrate cycle, second carbon oxidation, 2-oxoglutarate => oxaloacetate (M00011)
  Leucine biosynthesis, 2-oxoisovalerate => 2-oxoisocaproate (M00432)
